Fructose and mannose metabolism - Candidatus Pantoea carbekii
KEGG pathway hhs00051
Organism: Candidatus Pantoea carbekii (Prokaryotes > Bacteria > Enterobacteria > Pantoea)
Derived from the reference map by orthology, which does not show that the pathway is active here.
Class: Metabolism > Carbohydrate metabolism

Reactions:
- D-Fructose 6-phosphate => D-Fructose 1,6-bisphosphate. ATP + D-Fructose 6-phosphate <=> ADP + D-Fructose 1,6-bisphosphate (R00756, EC 2.7.1.11). Catalysed by 6-phosphofructokinase 1: pfkA (HHS_01020).
- D-Fructose 1,6-bisphosphate <=> D-Glyceraldehyde 3-phosphate. D-Fructose 1,6-bisphosphate <=> Glycerone phosphate + D-Glyceraldehyde 3-phosphate (R01068, EC 4.1.2.13). Catalysed by fructose-bisphosphate aldolase, class II: fbaA (HHS_01360).
- D-Glyceraldehyde 3-phosphate <=> Glycerone phosphate (R01015, EC 5.3.1.1). Catalysed by triosephosphate isomerase (TIM): tpiA (HHS_01030).
- D-Fructose 1-phosphate <=> Glycerone phosphate + D-Glyceraldehyde (R02568, EC 4.1.2.13). Catalysed by fructose-bisphosphate aldolase, class II: fbaA.
